One subsystem of output_orthofinder_from_sf301 (PaulineGHG/aucomana), a genome-scale metabolic model of an organism or community that the file does not name: 6 reactions and 7 genes.

reaction | equation | compartment | EC | gene rule | PMID
D-alanine-D-alanine ligase B | 2 D-alanine + ATP -> H+ + D-alanyl-D-alanine + phosphate + ADP | cytosol | - | (c0110) or (c0487) | -
glutamate racemase | L-glutamate <-> D-glutamate | cytosol | - | c4930 | -
UDP-N-acetylmuramoylalanine-D-glutamate ligase | UDP-N-acetyl-α-D-muramoyl-L-alanine + ATP + D-glutamate -> UDP-N-acetyl-α-D-muramoyl-L-alanyl-D-glutamate + phosphate + ADP + H+ | cytosol | - | c0106 | -
UDP-N-glucosamine 1-carboxyvinyltransferase | UDP-N-acetyl-α-D-glucosamine + phosphoenolpyruvate -> UDP-N-acetyl-α-D-glucosamine-enolpyruvate + phosphate | cytosol | - | c3947 | -
UDP-N-acetylenolpyruvoylglucosamine reductase | H+ + NADPH + UDP-N-acetyl-α-D-glucosamine-enolpyruvate -> NADP+ + UDP-N-acetyl-α-D-muramate | cytosol | - | c4931 | -
L-alanine adding enzyme, UDP-N-acetyl-muramate:alanine ligase | L-alanine + ATP + UDP-N-acetyl-α-D-muramate -> H+ + UDP-N-acetyl-α-D-muramoyl-L-alanine + phosphate + ADP | cytosol | - | c0109 | -

Subsystem: UDP-N-acetylmuramoyl-pentapeptide biosynthesis II (lysine-containing)